One subsystem of 1384484.3 (emmamglass/ProbioticsAndWomensHealth), a genome-scale metabolic model of Adlercreutzia equolifaciens DSM 19450: 3 reactions and 7 genes.
The model file names no subsystems; reactions are grouped by the subsystem or pathway that their identifiers have in BiGG, VMH, KEGG or MetaCyc, so a group may be only a fragment of its pathway.
Identifiers like aua:M673_22285 are KEGG genes, often of other species, which seem to stand in for this genome's matching genes.

reaction | equation | compartment | EC | gene rule | PMID
N-cyclohexylformamide hydro-lyase | N-Cyclohexylformamide + H+ <=> Cyclohexyl isocyanide + H2O | cytosol | 4.2.1.103 | aua:M673_22285 | -
epsilon-Caprolactone lactonohydrolase | 2-Oxepanone + H2O => 6-Hydroxyhexanoate + H+ | cytosol | 3.1.1.-, 3.1.1.17 | brk:CWS35_14895 or bmec:WJ16_14085 or lmoi:VV02_16325 or kphy:AOZ06_24390 or lmoi:VV02_08280 | -
dicarboxylate acyl-coa dehydrogenase (c6:0) | 5-Carboxy-2-pentenoyl-CoA + FADH2 => Adipyl-CoA + FAD | cytosol | 1.3.99.- | och:CES85_5782 | -

Genes: aua:M673_22285, brk:CWS35_14895, bmec:WJ16_14085, lmoi:VV02_16325, kphy:AOZ06_24390, lmoi:VV02_08280, och:CES85_5782

Subsystem: Caprolactam degradation